Anaplerotic Reactions in an organism or community that the file does not name
Subsystem of iGC535_modified_cobra (hicsail/COMETS-web), a genome-scale metabolic model of an organism or community that the file does not name. It holds 4 reactions and 5 genes.
The model file names no subsystems; reactions are grouped by the subsystem or pathway that their identifiers have in BiGG, VMH, KEGG or MetaCyc, so a group may be only a fragment of its pathway.

- H2O + Diphosphate -> H+ + 2 Phosphate in the cytosol. Inorganic diphosphatase (EC 3.6.1.1), encoded by ALW85_RS10070.
- L-Malate + Nicotinamide adenine dinucleotide -> CO2 + Nicotinamide adenine dinucleotide - reduced + Pyruvate in the cytosol. Malic enzyme (NAD) (EC 1.1.1.38, 1.1.1.39), encoded by ALW85_RS02315.
- H2O + Inorganic triphosphate -> H+ + Phosphate + Diphosphate in the cytosol. Inorganic triphosphatase (EC 3.6.1.25), encoded by G_ALW85_RS09080 or ALW85_RS04970.
- CO2 + H2O + Phosphoenolpyruvate -> H+ + Oxaloacetate + Phosphate in the cytosol. Phosphoenolpyruvate carboxylase (EC 4.1.1.31), encoded by ALW85_RS03100.

Genes: ALW85_RS10070, ALW85_RS02315, G_ALW85_RS09080, ALW85_RS04970, ALW85_RS03100